One subsystem of EMBL GEMs Gemmiger formicilis ATCC 27749, a genome-scale metabolic model of Gemmiger formicilis ATCC 27749: 4 reactions and 1 gene.
The model file names no subsystems; reactions are grouped by the subsystem or pathway that their identifiers have in BiGG, VMH, KEGG or MetaCyc, so a group may be only a fragment of its pathway.

1. 2 Methylprop 2 enoyl CoA  2 Methylbut 2 enoyl CoA, EC 4.2.1.17
   H2O + Trans-2-Methylbut-2-enoyl-CoA <=> (S)-3-Hydroxy-2-methylbutyryl-CoA  (cytosol)

2. 3 hydroxyacyl CoA dehydrogenase  2 Methylacetoacetyl CoA, EC 1.1.1.35
   NAD+ + (S)-3-Hydroxy-2-methylbutyryl-CoA <=> H+ + NADH + 2-Methyl-3-acetoacetyl-CoA  (cytosol)

3. 2-Methylacetyl-CoA thiolase, EC 2.3.1.9
   CoA + 2-Methyl-3-acetoacetyl-CoA => Acetyl-CoA + Propanoyl-CoA  (cytosol)
   Genes: ACDE48_RS09545 [WP_078783192_1]

4. 2-oxoisovalerate dehydrogenase (acylating; 3-methyl-2-oxopentanoate), EC 1.2.1.25
   (S)-3-Methyl-2-oxopentanoate + CoA + NAD+ => CO2 + NADH + 2-Methylbutanoyl-CoA  (cytosol)

Subsystem: Valine, leucine and isoleucine degradation